Pyrimidine metabolism in Bacteroides ovatus ATCC 8483
Subsystem of EMBL GEMs Bacteroides ovatus ATCC 8483, a genome-scale metabolic model of Bacteroides ovatus ATCC 8483. It holds 3 reactions and 3 genes.
The model file names no subsystems; reactions are grouped by the subsystem or pathway that their identifiers have in BiGG, VMH, KEGG or MetaCyc, so a group may be only a fragment of its pathway.

1. DCMP deaminase, EC 3.5.4.12
   DCMP + H+ + H2O ⇌ DUMP + Ammonium  (cytosol)
   Genes: Bovatus_RS22160

2. ITP:cytidine 5'-phosphotransferase, EC 2.7.1.48
   Cytidine + ITP → CMP + H+ + IDP  (cytosol)
   Genes: udk

3. Uridine kinase (ITP:Uridine), EC 2.7.1.48
   ITP + Uridine → H+ + IDP + UMP  (cytosol)
   Genes: Bovatus_RS13015 or udk